2-Oxocarboxylic acid metabolism - Dehalococcoides mccartyi GY50
KEGG pathway dmg01210
Organism: Dehalococcoides mccartyi GY50 (Prokaryotes > Bacteria > Chloroflexota > Dehalococcoides)
Derived from the reference map by orthology, which does not show that the pathway is active here.
Class: Pathway map

[Valine/isoleucine biosynthesis, pyruvate => valine / 2-oxobutanoate => isoleucine (module M00019, complete in this genome)]
1. Pyruvate => (S)-2-Acetolactate. (S)-2-Acetolactate + CO2 <=> 2 Pyruvate (R00226, EC 2.2.1.6). Catalysed by acetolactate synthase I/II/III large subunit: ilvB (GY50_0747); acetolactate synthase I/III small subunit: ilvH (GY50_0746).
2. (S)-2-Acetolactate <=> 3-Hydroxy-3-methyl-2-oxobutanoic acid (R05071, EC 1.1.1.86). Catalysed by ketol-acid reductoisomerase: ilvC (GY50_0745).
3. 3-Hydroxy-3-methyl-2-oxobutanoic acid => (R)-2,3-Dihydroxy-3-methylbutanoate. (R)-2,3-Dihydroxy-3-methylbutanoate + NADP+ <=> 3-Hydroxy-3-methyl-2-oxobutanoic acid + NADPH + H+ (R04440, EC 1.1.1.86). Catalysed by ketol-acid reductoisomerase: ilvC.
* Alternative to steps 2-3: (S)-2-Acetolactate => (R)-2,3-Dihydroxy-3-methylbutanoate. (R)-2,3-Dihydroxy-3-methylbutanoate + NADP+ <=> (S)-2-Acetolactate + NADPH + H+ (R04439, EC 1.1.1.86). Catalysed by ketol-acid reductoisomerase: ilvC.
4. (R)-2,3-Dihydroxy-3-methylbutanoate => 3-Methyl-2-oxobutanoic acid. (R)-2,3-Dihydroxy-3-methylbutanoate <=> 3-Methyl-2-oxobutanoic acid + H2O (R04441, EC 4.2.1.9). Catalysed by dihydroxy-acid dehydratase: ilvD (GY50_0748).
5. 3-Methyl-2-oxobutanoic acid <=> L-Valine. L-Valine + 2-Oxoglutarate <=> 3-Methyl-2-oxobutanoic acid + L-Glutamate (R01214, EC 2.6.1.42). Catalysed by branched-chain amino acid aminotransferase: ilvE (GY50_0010).
6. New starting compound: 2-Oxobutanoate => (S)-2-Aceto-2-hydroxybutanoate. Pyruvate + 2-Oxobutanoate <=> (S)-2-Aceto-2-hydroxybutanoate + CO2 (R08648, EC 2.2.1.6). Catalysed by acetolactate synthase I/II/III large subunit: ilvB; acetolactate synthase I/III small subunit: ilvH.
7. (S)-2-Aceto-2-hydroxybutanoate <=> (R)-3-Hydroxy-3-methyl-2-oxopentanoate (R05069, EC 1.1.1.86). Catalysed by ketol-acid reductoisomerase: ilvC.
8. (R)-3-Hydroxy-3-methyl-2-oxopentanoate => (R)-2,3-Dihydroxy-3-methylpentanoate. (R)-2,3-Dihydroxy-3-methylpentanoate + NADP+ <=> (R)-3-Hydroxy-3-methyl-2-oxopentanoate + NADPH + H+ (R05068, EC 1.1.1.86). Catalysed by ketol-acid reductoisomerase: ilvC.
9. (R)-2,3-Dihydroxy-3-methylpentanoate => (S)-3-Methyl-2-oxopentanoic acid. (R)-2,3-Dihydroxy-3-methylpentanoate <=> (S)-3-Methyl-2-oxopentanoic acid + H2O (R05070, EC 4.2.1.9). Catalysed by dihydroxy-acid dehydratase: ilvD.
10. (S)-3-Methyl-2-oxopentanoic acid <=> L-Isoleucine. L-Isoleucine + 2-Oxoglutarate <=> (S)-3-Methyl-2-oxopentanoic acid + L-Glutamate (R02199, EC 2.6.1.42). Catalysed by branched-chain amino acid aminotransferase: ilvE.

[Ornithine biosynthesis, glutamate => ornithine (module M00028, complete in this genome)]
1. L-Glutamate => N-Acetyl-L-glutamate. Acetyl-CoA + L-Glutamate <=> CoA + N-Acetyl-L-glutamate (R00259, EC 2.3.1.1). Catalysed by amino-acid N-acetyltransferase: GY50_0382; glutamate N-acetyltransferase / amino-acid N-acetyltransferase: argJ (GY50_1087).
2. N-Acetyl-L-glutamate => N-Acetyl-L-glutamate 5-phosphate. ATP + N-Acetyl-L-glutamate <=> ADP + N-Acetyl-L-glutamate 5-phosphate (R02649, EC 2.7.2.8). Catalysed by acetylglutamate kinase: argB (GY50_1088).
3. N-Acetyl-L-glutamate 5-phosphate => N-Acetyl-L-glutamate 5-semialdehyde. N-Acetyl-L-glutamate 5-semialdehyde + Orthophosphate + NADP+ <=> N-Acetyl-L-glutamate 5-phosphate + NADPH + H+ (R03443, EC 1.2.1.38). Catalysed by N-acetyl-gamma-glutamyl-phosphate reductase: argC (GY50_1520).
4. N-Acetyl-L-glutamate 5-semialdehyde => N-Acetylornithine. N-Acetylornithine + 2-Oxoglutarate <=> N-Acetyl-L-glutamate 5-semialdehyde + L-Glutamate (R02283, EC 2.6.1.11). Catalysed by acetylornithine/N-succinyldiaminopimelate aminotransferase: argD (GY50_1089).
5. N-Acetylornithine => L-Ornithine. N-Acetylornithine + L-Glutamate <=> L-Ornithine + N-Acetyl-L-glutamate (R02282, EC 2.3.1.35). Catalysed by glutamate N-acetyltransferase / amino-acid N-acetyltransferase: argJ.

[Leucine biosynthesis, 2-oxoisovalerate => 2-oxoisocaproate (module M00432, complete in this genome)]
1. 3-Methyl-2-oxobutanoic acid + Acetyl-CoA => alpha-Isopropylmalate. alpha-Isopropylmalate + CoA <=> Acetyl-CoA + 3-Methyl-2-oxobutanoic acid + H2O (R01213, EC 2.3.3.13). Catalysed by 2-isopropylmalate synthase: leuA (GY50_0739), leuA (GY50_0744).
2. alpha-Isopropylmalate => (2R,3S)-3-Isopropylmalate. alpha-Isopropylmalate <=> 2-Isopropylmaleate + H2O (R03968, EC 4.2.1.33). Catalysed by 3-isopropylmalate/(R)-2-methylmalate dehydratase large subunit: leuC (GY50_0373), leuC (GY50_0742); 3-isopropylmalate/(R)-2-methylmalate dehydratase small subunit: leuD (GY50_0374), leuD (GY50_0741). Then: (2R,3S)-3-Isopropylmalate <=> 2-Isopropylmaleate + H2O (R04001, EC 4.2.1.33). Catalysed by 3-isopropylmalate/(R)-2-methylmalate dehydratase large subunit: leuC; 3-isopropylmalate/(R)-2-methylmalate dehydratase small subunit: leuD.
3. (2R,3S)-3-Isopropylmalate => 4-Methyl-2-oxopentanoate. (2R,3S)-3-Isopropylmalate + NAD+ <=> (2S)-2-Isopropyl-3-oxosuccinate + NADH + H+ (R04426, EC 1.1.1.85). Catalysed by 3-isopropylmalate dehydrogenase: leuB (GY50_0740). Then: 4-Methyl-2-oxopentanoate + CO2 <=> (2S)-2-Isopropyl-3-oxosuccinate (R01652). Non-enzymatic.

[Isoleucine biosynthesis, pyruvate => 2-oxobutanoate (module M00535, partly present)]
1. Pyruvate => (R)-2-Methylmalate. Reaction R07399. No gene is listed for this step.
2. (R)-2-Methylmalate => 2-Methylmaleate. (R)-2-Methylmalate <=> 2-Methylmaleate + H2O (R03896, EC 4.2.1.35). Catalysed by 3-isopropylmalate/(R)-2-methylmalate dehydratase large subunit: leuC; 3-isopropylmalate/(R)-2-methylmalate dehydratase small subunit: leuD.
3. 2-Methylmaleate => D-erythro-3-Methylmalate. 2-Methylmaleate + H2O <=> D-erythro-3-Methylmalate (R03898, EC 4.2.1.35). Catalysed by 3-isopropylmalate/(R)-2-methylmalate dehydratase large subunit: leuC; 3-isopropylmalate/(R)-2-methylmalate dehydratase small subunit: leuD.
4. D-erythro-3-Methylmalate => 2-Oxobutanoate. 2-Oxobutanoate + CO2 + NADH + H+ <=> D-erythro-3-Methylmalate + NAD+ (R00994, EC 1.1.1.85). Catalysed by 3-isopropylmalate dehydrogenase: leuB.

[Citrate cycle, first carbon oxidation, oxaloacetate => 2-oxoglutarate (module M00010, partly present)]
1. Oxaloacetate + Acetyl-CoA => Citrate. Citrate + CoA <=> Acetyl-CoA + H2O + Oxaloacetate (R00351, EC 2.3.3.3). Catalysed by citrate (Re)-synthase: GY50_1509.
2. Citrate => Isocitrate. Reaction R01325 then R01900 or R01324. No gene is listed for this step.
3. Isocitrate => 2-Oxoglutarate. Isocitrate + NAD+ <=> 2-Oxoglutarate + CO2 + NADH + H+ (R00709, EC 1.1.1.41). Catalysed by isocitrate dehydrogenase (NAD+): GY50_0375.

[Further reactions]
* L-Aspartate => 4-Phospho-L-aspartate. ATP + L-Aspartate <=> ADP + 4-Phospho-L-aspartate (R00480, EC 2.7.2.4). Catalysed by aspartate kinase: metL (GY50_1527).
* 4-Phospho-L-aspartate => L-Aspartate 4-semialdehyde. L-Aspartate 4-semialdehyde + Orthophosphate + NADP+ <=> 4-Phospho-L-aspartate + NADPH + H+ (R02291, EC 1.2.1.11). Catalysed by aspartate-semialdehyde dehydrogenase: asd (GY50_0854).
* Pyruvate => Acetyl-CoA. 2 Reduced ferredoxin + Acetyl-CoA + CO2 + 2 H+ <=> 2 Oxidized ferredoxin + Pyruvate + CoA (R01196, EC 1.2.7.1). Catalysed by pyruvate ferredoxin oxidoreductase alpha subunit: porA (GY50_0615); pyruvate ferredoxin oxidoreductase beta subunit: porB (GY50_0616); pyruvate ferredoxin oxidoreductase delta subunit: porD (GY50_0614); pyruvate ferredoxin oxidoreductase gamma subunit: porG (GY50_0613).
* 2-Oxobutanoate => Propanoyl-CoA. 2 Oxidized ferredoxin + 2-Oxobutanoate + CoA <=> 2 Reduced ferredoxin + Propanoyl-CoA + CO2 + 2 H+ (R01199, EC 1.2.7.1). Catalysed by pyruvate ferredoxin oxidoreductase alpha subunit: porA; pyruvate ferredoxin oxidoreductase beta subunit: porB; pyruvate ferredoxin oxidoreductase delta subunit: porD; pyruvate ferredoxin oxidoreductase gamma subunit: porG.
* 2-Oxobutanoate <=> (S)-2-Aminobutanoate. (S)-2-Aminobutanoate + 2-Oxoglutarate <=> 2-Oxobutanoate + L-Glutamate (R10991, EC 2.6.1.42). Catalysed by branched-chain amino acid aminotransferase: ilvE.
* alpha-Isopropylmalate => (2R,3S)-3-Isopropylmalate. (2R,3S)-3-Isopropylmalate <=> alpha-Isopropylmalate (R10170, EC 4.2.1.33). Catalysed by 3-isopropylmalate/(R)-2-methylmalate dehydratase large subunit: leuC; 3-isopropylmalate/(R)-2-methylmalate dehydratase small subunit: leuD.
* (2R,3S)-3-Isopropylmalate => 4-Methyl-2-oxopentanoate. (2R,3S)-3-Isopropylmalate + NAD+ <=> 4-Methyl-2-oxopentanoate + CO2 + NADH + H+ (R10052, EC 1.1.1.85). Catalysed by 3-isopropylmalate dehydrogenase: leuB.
* 4-Methyl-2-oxopentanoate <=> L-Leucine. L-Leucine + 2-Oxoglutarate <=> 4-Methyl-2-oxopentanoate + L-Glutamate (R01090, EC 2.6.1.42). Catalysed by branched-chain amino acid aminotransferase: ilvE.
* 2-(2'-Methylthio)ethylmalic acid <=> 3-(2'-Methylthio)ethylmalic acid (R08620, EC 4.2.1.170). Catalysed by 3-isopropylmalate/(R)-2-methylmalate dehydratase large subunit: leuC.
* Links 2-Oxo-5-methylthiopentanoic acid and Homomethionine. 2-Oxo-5-methylthiopentanoic acid + L-Amino acid <=> Homomethionine + 2-Oxo acid (R08622, EC 2.6.1.-). Catalysed by branched-chain amino acid aminotransferase: ilvE.
* 2-(3'-Methylthio)propylmalic acid <=> 3-(3'-Methylthio)propylmalic acid (R08624, EC 4.2.1.170). Catalysed by 3-isopropylmalate/(R)-2-methylmalate dehydratase large subunit: leuC.
* Links 2-Oxo-6-methylthiohexanoic acid and Dihomomethionine. 2-Oxo-6-methylthiohexanoic acid + L-Amino acid <=> Dihomomethionine + 2-Oxo acid (R08626, EC 2.6.1.-). Catalysed by branched-chain amino acid aminotransferase: ilvE.
* 2-(4'-Methylthio)butylmalic acid <=> 3-(4'-Methylthio)butylmalic acid (R08628, EC 4.2.1.170). Catalysed by 3-isopropylmalate/(R)-2-methylmalate dehydratase large subunit: leuC.
* 2-(5'-Methylthio)pentylmalic acid <=> 3-(5'-Methylthio)pentylmalic acid (R08634, EC 4.2.1.170). Catalysed by 3-isopropylmalate/(R)-2-methylmalate dehydratase large subunit: leuC.
* 2-(6'-Methylthio)hexylmalic acid <=> 3-(6'-Methylthio)hexylmalic acid (R08641, EC 4.2.1.170). Catalysed by 3-isopropylmalate/(R)-2-methylmalate dehydratase large subunit: leuC.
* 2-(7'-Methylthio)heptylmalic acid <=> 3-(7'-Methylthio)heptylmalic acid (R08645, EC 4.2.1.170). Catalysed by 3-isopropylmalate/(R)-2-methylmalate dehydratase large subunit: leuC.

[Modules complete in this genome]
* Valine/isoleucine biosynthesis, pyruvate => valine / 2-oxobutanoate => isoleucine (M00019)
* Ornithine biosynthesis, glutamate => ornithine (M00028)
* Leucine biosynthesis, 2-oxoisovalerate => 2-oxoisocaproate (M00432)
* Pyruvate oxidation, pyruvate => acetyl-CoA (M00307)
